D-Alanine metabolism in Listeria monocytogenes SLCC2372
Subsystem of Path2Models BMID000000142581, a genome-scale metabolic model of Listeria monocytogenes SLCC2372. It holds 4 reactions and 5 genes.
The model assigns no subsystems; reactions are grouped by the KEGG pathway of their KEGG reaction, so a group may be only a fragment of its pathway. Arrows are two-way because the pipeline did not curate directions.

reaction | equation | compartment | EC | gene rule | PMID
MNXR614_i: D-alanine:D-alanine ligase (ADP-forming) | H(+) + D-alanyl-D-alanine + ADP + phosphate <-> 2 D-alanine zwitterion + ATP | intracellular | 6.3.2.4 | LMOSLCC2372_0866 | -
MNXR629_i: D-Alanine:2-oxoglutarate aminotransferase | pyruvate + D-glutamate <-> D-alanine zwitterion + 2-oxoglutarate | intracellular | 2.6.1.21 | LMOSLCC2372_1684 | -
MNXR626_i: alanine racemase | D-alanine zwitterion <-> L-alanine zwitterion | intracellular | 5.1.1.1 | LMOSLCC2372_0898 | -
MNXR6700_i: D-Alanine:poly(ribitol phosphate) ligase (AMP-forming) | H(+) + diphosphate(3-) + AMP + O-D-alanyl-poly(ribitol phosphate) <-> D-alanine zwitterion + poly(ribitol phosphate) + ATP | intracellular | 6.1.1.13 | LMOSLCC2372_0985 or LMOSLCC2372_0987 | -

Genes: LMOSLCC2372_0866, LMOSLCC2372_1684, LMOSLCC2372_0898, LMOSLCC2372_0985, LMOSLCC2372_0987